One subsystem of AGORA2 Streptococcus mutans TCI 177, a genome-scale metabolic model of Streptococcus mutans TCI 177, version 2.01: 13 reactions and 24 genes.

- L-aspartate + ATP => 4-Phospho-L-aspartate + ADP in the cytosol. aspartate kinase, irreversible, encoded by K9C_RS0107825 or (WP_002264207.1 or K9C_RS0102980).
- L-Aspartate 4-semialdehyde + Nicotinamide adenine dinucleotide phosphate + hydrogenphosphate <=> 4-Phospho-L-aspartate + proton + Nicotinamide adenine dinucleotide phosphate - reduced in the cytosol. aspartate-semialdehyde dehydrogenase (EC 1.2.1.11), encoded by (K9C_RS0104390 or I6L88_RS04405) or (K9C_RS0104390 or I6L88_RS04405).
- Choline + Nicotinamide adenine dinucleotide => betaine aldehyde + proton + Nicotinamide adenine dinucleotide - reduced in the cytosol. choline dehydrogenase (EC 1.1.1.-, 1.1.1.1), encoded by K9C_RS0108325 or K9C_RS0100590.
- S-Aminomethyldihydrolipoylprotein + 5,6,7,8-Tetrahydrofolate => Dihydrolipolprotein + 5,10-Methylenetetrahydrofolate + Ammonium in the cytosol. glycine cleavage complex (EC 2.1.2.10), encoded by K9C_RS0100190 or WP_002267558.1.
- L-serine + 5,6,7,8-Tetrahydrofolate <=> Glycine + Water + 5,10-Methylenetetrahydrofolate in the cytosol. Glycine Hydroxymethyltransferase, Reversible (EC 2.1.2.1), encoded by K9C_RS0104865 or WP_019806183.1.
- L-homoserine + Nicotinamide adenine dinucleotide <=> L-Aspartate 4-semialdehyde + proton + Nicotinamide adenine dinucleotide - reduced in the cytosol. homoserine dehydrogenase (NADH) (EC 1.1.1.3), encoded by (WP_002262829.1 or K9C_RS0104280) or (K9C_RS0104280 or WP_002262829.1).
- L-homoserine + Nicotinamide adenine dinucleotide phosphate <=> L-Aspartate 4-semialdehyde + proton + Nicotinamide adenine dinucleotide phosphate - reduced in the cytosol. homoserine dehydrogenase (NADPH) (EC 1.1.1.3), encoded by (K9C_RS0104280 or WP_002262829.1) or (WP_002262829.1 or K9C_RS0104280).
- ATP + L-homoserine => ADP + proton + O-phosphonato-L-homoserine(2-) in the cytosol. homoserine kinase (EC 2.7.1.39), encoded by thrB or K9C_RS0104285.
- Water + O-phosphonato-L-homoserine(2-) => hydrogenphosphate + L-threonine in the cytosol. Threonine Synthase (EC 4.2.3.1), encoded by K9C_RS0100305 or thrC.
- L-threonine => 2-Oxobutanoate + Ammonium in the cytosol. L-Threonine Deaminase (EC 4.3.1.19), encoded by K9C_RS0100985 or WP_002262759.1.
- 3-Phospho-D-glycerate + Nicotinamide adenine dinucleotide <=> 3-phosphonatooxypyruvate(3-) + proton + Nicotinamide adenine dinucleotide - reduced in the cytosol. 3-Phospho-D-glycerateNAD+ 2-oxidoreductase (EC 1.1.1.95), encoded by WP_002262691.1 or K9C_RS0107375.
- 3-phosphonatooxypyruvate(3-) + L-glutamate => 2-Oxoglutarate + O-Phospho-L-serine in the cytosol. Phosphoserine Transaminase (EC 2.6.1.52), encoded by WP_002268999.1 or K9C_RS0107395.
- Water + O-Phospho-L-serine => hydrogenphosphate + L-serine in the cytosol. Phosphoserine Phosphatase (L-Serine) (EC 3.1.3.3), encoded by K9C_RS0105695.

Genes: K9C_RS0104390, I6L88_RS04405, K9C_RS0107825, WP_002264207.1, K9C_RS0102980, K9C_RS0108325, K9C_RS0100590, K9C_RS0100190, WP_002267558.1, K9C_RS0104865, WP_019806183.1, WP_002262829.1, K9C_RS0104280, thrB, K9C_RS0104285, WP_002262691.1, K9C_RS0107375, WP_002268999.1, K9C_RS0107395, K9C_RS0105695, K9C_RS0100985, WP_002262759.1, K9C_RS0100305, thrC

Subsystem: Glycine, serine, alanine, and threonine metabolism